Pathway: RNA polymerase - Cellvibrio sp. KY-YJ-3
KEGG pathway cek03020
Organism: Cellvibrio sp. KY-YJ-3 (Prokaryotes > Bacteria > other Gammaproteobacteria > Cellvibrio)
Genes are placed on KEGG's reference pathway by orthology. The organism may not use every step.
Class: Genetic Information Processing > Transcription

## Genes
- rpoB (D0B88_00960): DNA-directed RNA polymerase subunit beta [K03043; EC 2.7.7.6]
- rpoC (D0B88_00955): DNA-directed RNA polymerase subunit beta' [K03046; EC 2.7.7.6]
- D0B88_00800: DNA-directed RNA polymerase subunit alpha [K03040; EC 2.7.7.6]
- D0B88_05010: DNA-directed RNA polymerase subunit omega [K03060; EC 2.7.7.6]
